AGORA2 Helicobacter pylori CPY3281: NAD metabolism
Organism: Helicobacter pylori CPY3281
15 reactions and 12 genes.
Reactions are grouped by the subsystem they have in other AGORA2 strains.

1. L-aspartate oxidase (ASPO5), EC 1.4.3.16
   L-aspartate + Fumarate -> H+ + Iminoaspartate + Succinate  (cytoplasm)

2. quinolinate synthase (QULNS), EC 4.1.99.-
   Dihydroxyacetone phosphate + Iminoaspartate -> 2 H2O + phosphate + quinolinate(2-)  (cytoplasm)
   Genes: 992017.3.1425.peg

3. Nicotinate-Nucleotide Diphosphorylase (Carboxylating) (NNDPR), EC 2.4.2.19
   2 H+ + 5-Phospho-alpha-D-ribose 1-diphosphate + quinolinate(2-) -> CO2 + Nicotinate D-ribonucleotide + Diphosphate  (cytoplasm)
   Genes: 992017.3.1424.peg

4. Nicotinate-Nucleotide Adenylyltransferase (NNATr), EC 2.7.7.1, 2.7.7.18
   ATP + H+ + Nicotinate D-ribonucleotide -> Deamino-NAD+ + Diphosphate  (cytoplasm)
   Genes: 992017.3.1401.peg

5. NAD synthase (nh3) (NADS1), EC 6.3.1.5, 6.3.5.1
   ATP + Deamino-NAD+ + Ammonium -> AMP + H+ + NAD+ + Diphosphate  (cytoplasm)
   Genes: 992017.3.367.peg

6. Deamino-NAD+ Nucleotidohydrolase (r0584), EC 3.6.1.9
   Deamino-NAD+ + H2O <-> AMP + 2 H+ + Nicotinate D-ribonucleotide  (cytoplasm)
   Genes: WP_000708934.1

7. Nicotinate-nucleotide dimethylbenzimidazole phosphoribosyltransferase (NNDMBRT), EC 2.4.2.21
   5,6-Dimethylbenzimidazole + Nicotinate D-ribonucleotide -> N1-(5-Phospho-alpha-D-ribosyl)-5,6-dimethylbenzimidazole + H+ + Nicotinate  (cytoplasm)

8. NAPRTase (NAPRT), EC 2.4.2.11
   H+ + Nicotinate + 5-Phospho-alpha-D-ribose 1-diphosphate -> Nicotinate D-ribonucleotide + Diphosphate  (cytoplasm)
   Genes: OW489_RS04180

9. nucleotide phosphatase (NP1_r), EC 2.4.2.1
   H+ + Nicotinate + alpha-D-Ribose 1-phosphate <-> Nicotinate D-ribonucleoside + phosphate  (cytoplasm)
   Genes: DV60_RS08385 or WP_000725324.1 or WP_000187675.1

10. NAD diphosphatase (NADDP), EC 3.6.1.22, 3.6.1.9
   H2O + NAD+ -> AMP + 2 H+ + NMN  (cytoplasm)
   Genes: WP_000708934.1

11. nicotinamide-nucleotide adenylyltransferase (NMNAT), EC 2.7.7.1, 2.7.7.18
   ATP + H+ + NMN -> NAD+ + Diphosphate  (cytoplasm)
   Genes: DV60_RS09185

12. NMN phosphatase (NMNPH), EC 3.1.3.2
   ADP + H+ + NMN -> ATP + N-Ribosylnicotinamide  (cytoplasm)
   Genes: DV60_RS04515

13. Purine-Nucleoside Phosphorylase (PNP), EC 2.4.2.-, 2.4.2.1
   phosphate + N-Ribosylnicotinamide <-> H+ + Nicotinamide + alpha-D-Ribose 1-phosphate  (cytoplasm)
   Genes: DV60_RS08385 or WP_000725324.1 or WP_000187675.1

14. NAD Kinase (NADK), EC 2.7.1.23
   ATP + NAD+ -> ADP + H+ + NADP+  (cytoplasm)
   Genes: DV60_RS09845

15. NAD kinase (dTTP) (NADK2), EC 2.7.1.23
   dTTP + NAD+ -> dTDP + H+ + NADP+  (cytoplasm)
   Genes: DV60_RS09845

Genes: WP_000708934.1, DV60_RS09845, 992017.3.367.peg, OW489_RS04180, DV60_RS09185, DV60_RS04515, 992017.3.1401.peg, 992017.3.1424.peg, DV60_RS08385, WP_000725324.1, WP_000187675.1, 992017.3.1425.peg